One subsystem of SRR22360833_bin.13 (ParkinsonLab/Chicken_microbiome), a genome-scale metabolic model of an organism or community that the file does not name: 19 reactions and 4 genes.

- NAD + Ethanol ⇌ H+ + Acetaldehyde + NADH in the cytosol. Ethanol:NAD+ oxidoreductase (EC 1.1.1.1), encoded by k141_102808_3246_5852.
- NAD + CoA + Acetaldehyde ⇌ H+ + NADH + Acetyl-CoA in the cytosol. acetaldehyde:NAD+ oxidoreductase (CoA-acetylating) (EC 1.2.1.10), encoded by k141_102808_3303_5858.
- NAD + Glycerol ⇌ H+ + NADH + D-Glyceraldehyde in the cytosol. Glycerol:NAD+ oxidoreductase (EC 1.1.1.1), encoded by k141_102808_3246_5852 or k141_151950_474_1061.
- NAD + CoA + Butanal ⇌ H+ + NADH + Butyryl-CoA in the cytosol. butanal:NAD+ oxidoreductase (CoA-acylating) (EC 1.2.1.57), encoded by k141_102808_3246_5852.
- NAD + Retinol ⇌ H+ + NADH + Retinal in the cytosol. Retinol:NAD+ oxidoreductase (EC 1.1.1.1), encoded by k141_102808_3246_5852.
- H+ + NADH + Propanal ⇌ NAD + Optal in the cytosol. Propane-1,3-diol:NAD+ 1-oxidoreductase (EC 1.1.1.1), encoded by k141_102808_3246_5852 or k141_169840_820_1959.
- NAD + 2-phenylethanol ⇌ H+ + NADH + alpha-Tolualdehyde in the cytosol. Phenylethylalcohol:NAD+ oxidoreductase (EC 1.1.1.1), encoded by k141_102808_3246_5852.
- NAD + Tyrosol ⇌ H+ + NADH + 4-Hydroxyphenylacetaldehyde in the cytosol. 4-Hydroxyphenylethanol:NAD+ oxidoreductase (EC 1.1.1.1), encoded by k141_102808_3246_5852.
- NAD + 5beta-Cholestane-3alpha,7alpha,26-triol ⇌ H+ + NADH + 3alpha,7alpha-Dihydroxy-5beta-cholestan-26-al in the cytosol. rxn03282 (EC 1.1.1.1), encoded by k141_102808_3246_5852.
- NAD + 3,4-Dihydroxyphenylethyleneglycol ⇌ H+ + NADH + 3,4-Dihydroxymandelaldehyde in the cytosol. 3,4-Dihydroxyphenylethyleneglycol:NAD+ oxidoreductase (EC 1.1.1.1), encoded by k141_102808_3246_5852.
- NAD + Isoamyl alcohol ⇌ H+ + NADH + 3-Methylbutanal in the cytosol. 3-Methylbutanol:NAD(P) oxidoreductase (EC 1.1.1.1), encoded by k141_102808_3246_5852.
- NAD + 1-Naphthalenemethanol ⇌ H+ + NADH + 1-Naphthaldehyde in the cytosol. 1-hydroxymethylnaphthalene:NAD+ oxidoreductase (EC 1.1.1.1), encoded by k141_102808_3246_5852.
- NAD + (2-Naphthyl)methanol ⇌ H+ + NADH + 2-Naphthaldehyde in the cytosol. (2-naphthyl)methanol:NAD+ oxidoreductase (EC 1.1.1.1), encoded by k141_102808_3246_5852.
- H+ + NADH + Chloral hydrate → H2O + NAD + Trichloroethanol in the cytosol. Trichloroethanol:NAD+ oxidoreductase (EC 1.1.1.1), encoded by k141_102808_3246_5852.
- H+ + NADH + Aldophosphamide ⇌ NAD + Alcophosphamide in the cytosol. alcophosphamide:NAD+ oxidoreductase (EC 1.1.1.1), encoded by k141_102808_3246_5852.
- NAD + 2-Phenyl-1,3-propanediol monocarbamate ⇌ H+ + NADH + 3-Carbamoyl-2-phenylpropionaldehyde in the cytosol. 2-phenyl-1,3-propanediol monocarbamate:NAD+ oxidoreductase (EC 1.1.1.1), encoded by k141_102808_3246_5852.
- NAD + 4-Hydroxy-5-phenyltetrahydro-1,3-oxazin-2-one ⇌ H+ + NADH + 5-Phenyl-1,3-oxazinane-2,4-dione in the cytosol. 4-hydroxy-5-phenyltetrahydro-1,3-oxazin-2-one:NAD+ oxidoreductase (EC 1.1.1.1), encoded by k141_102808_3246_5852.
- NAD + trans-3-Chloro-2-propene-1-ol ⇌ H+ + NADH + 3-Chloroallyl aldehyde in the cytosol. trans-3-Chloro-2-propene-1-ol:NAD+ oxidoreductase (EC 1.1.1.1), encoded by k141_102808_3246_5852.
- NAD + cis-3-Chloro-2-propene-1-ol ⇌ H+ + NADH + cis-3-Chloroallyl aldehyde in the cytosol. cis-3-Chloro-2-propene-1-ol:NAD+ oxidoreductase (EC 1.1.1.1), encoded by k141_102808_3246_5852.

Subsystem: ethanolamine utilization